L-histidine biosynthesis in an organism or community that the file does not name
Subsystem of Model Exported from COBRA Toolbox (duartetorreserick/Genome-scale_metabolic_reconstruction), a genome-scale metabolic model of an organism or community that the file does not name. It holds 10 reactions and 10 genes.
The model file names no subsystems; reactions are grouped by the subsystem or pathway that their identifiers have in BiGG, VMH, KEGG or MetaCyc, so a group may be only a fragment of its pathway.

1. L-Histidinol-phosphate phosphohydrolase (HISTIDPHOS-RXN), EC 3.1.3.15
   H2O + L-histidinol phosphate → phosphate + histidinol  (cytosol)
   Genes: G_PHVUL.009G005100 [PHVUL.009G005100]
   Rhea 14466; KEGG R03013

2. L-Histidinol:NAD+ oxidoreductase (HISTOLDEHYD-RXN)
   NAD+ + histidinol ⇌ H+ + NADH + histidinal  (cytosol)
   Genes: G_PHVUL.006G126900 [PHVUL.006G126900] or G_PHVUL.002G198300 [PHVUL.002G198300]
   Rhea 33799; KEGG R03012

3. L-Histidinal:NAD+ oxidoreductase (HISTALDEHYD-RXN)
   H2O + NAD+ + histidinal → 2 H+ + NADH + L-histidine  (cytosol)
   Genes: G_PHVUL.006G126900 [PHVUL.006G126900] or G_PHVUL.002G198300 [PHVUL.002G198300]
   Rhea 33804; KEGG R01163

4. 1-(5-Phospho-D-ribosyl)-ATP:pyrophosphate phosphoribosyl-transferase (ATPPHOSPHORIBOSYLTRANS-RXN), EC 2.4.2.17
   H+ + ATP + 5-phospho-alpha-D-ribose 1-diphosphate → diphosphate + 1-(5-phospho-beta-D-ribosyl)-ATP  (cytosol)
   Genes: G_PHVUL.006G218100 [PHVUL.006G218100]
   Rhea 18476; KEGG R01071

5. Phosphoribosyl-ATP pyrophosphohydrolase (HISTPRATPHYD-RXN), EC 3.6.1.31
   H2O + 1-(5-phospho-beta-D-ribosyl)-ATP → 2 H+ + diphosphate + 1-(5-phospho-beta-D-ribosyl)-AMP  (cytosol)
   Genes: G_PHVUL.001G082700 [PHVUL.001G082700]
   Rhea 22829; KEGG R04035

6. 1-(5-phospho-D-ribosyl)-AMP 1,6-hydrolase (HISTCYCLOHYD-RXN), EC 3.5.4.19
   H2O + 1-(5-phospho-beta-D-ribosyl)-AMP → 1-(5-phospho-beta-D-ribosyl)-5-[(5-phosphoribosylamino)methylideneamino]imidazole-4-carboxamide  (cytosol)
   Genes: G_PHVUL.001G082700 [PHVUL.001G082700]
   Rhea 20050; KEGG R04037

7. N-(5'-Phospho-D-ribosylformimino)-5-amino-1- (PRIBFAICARPISOM-RXN), EC 5.3.1.16
   1-(5-phospho-beta-D-ribosyl)-5-[(5-phosphoribosylamino)methylideneamino]imidazole-4-carboxamide → phosphoribulosylformimino-AICAR-phosphate  (cytosol)
   Genes: G_PHVUL.009G260700 [PHVUL.009G260700]
   Rhea 15470; KEGG R04640

8. Imidazole-glycerol-3-phosphate synthase (GLUTAMIDOTRANS-RXN), EC 4.3.2.10
   phosphoribulosylformimino-AICAR-phosphate + L-glutamine → H+ + L-glutamate + 5-amino-1-(5-phospho-D-ribosyl)imidazole-4-carboxamide + D-erythro-imidazole-glycerol-phosphate  (cytosol)
   Genes: G_PHVUL.006G046400 [PHVUL.006G046400]
   Rhea 24793; KEGG R04558

9. D-erythro-1-(Imidazol-4-yl)glycerol 3-phosphate hydro-lyase (IMIDPHOSDEHYD-RXN), EC 4.2.1.19
   D-erythro-imidazole-glycerol-phosphate → H2O + imidazole acetol-phosphate  (cytosol)
   Genes: G_PHVUL.007G275100 [PHVUL.007G275100] or G_PHVUL.007G057200 [PHVUL.007G057200]
   Rhea 11041; KEGG R03457

10. 5-Amino-2-oxopentanoate:2-oxoglutarate aminotransferase (HISTAMINOTRANS-RXN), EC 2.6.1.9
   2-oxoglutarate + L-histidinol phosphate ⇌ L-glutamate + imidazole acetol-phosphate  (cytosol)
   Genes: G_PHVUL.004G083900 [PHVUL.004G083900]
   Rhea 23747; KEGG R03243

Genes: G_PHVUL.009G005100, G_PHVUL.006G126900, G_PHVUL.002G198300, G_PHVUL.006G218100, G_PHVUL.009G260700, G_PHVUL.006G046400, G_PHVUL.001G082700, G_PHVUL.004G083900, G_PHVUL.007G275100, G_PHVUL.007G057200